One subsystem of Sinorhizobium_meliloti_1021_SEED_model (yw595/SEED), a genome-scale metabolic model of Sinorhizobium meliloti 1021: 25 reactions and 16 genes.

1. precorrin-6Y:NADP+ oxidoreductase, EC 1.3.1.54
   NADP + Precorrin 6B ⇌ NADPH + H+ + Precorrin 6A  (cytosol)
   Genes: peg.4214

2. Precorrin 5 <=> Precorrin 6X, EC 2.1.1.152
   H2O + S-Adenosyl-L-methionine + Precorrin 5 ⇌ S-Adenosyl-homocysteine + Acetate + 2 H+ + Precorrin 6A  (cytosol)
   Genes: peg.4219

3. rxn07588, EC 2.1.1.-, 2.1.1.132
   S-Adenosyl-L-methionine + Cobalt-precorrin 6B ⇌ S-Adenosyl-homocysteine + H+ + Cobalt-precorrin 7  (cytosol)
   Genes: peg.4213

4. cobalt-precorrin-4 methyltransferase, EC 2.1.1.133
   S-Adenosyl-L-methionine + Cobalt-precorrin 4 ⇌ S-Adenosyl-homocysteine + Cobalt-precorrin 5  (cytosol)
   Genes: peg.4212

5. S-Adenosyl-L-methionine:precorrin-4 C20-methyltransferase, EC 2.1.1.130
   S-Adenosyl-L-methionine + H+ + Precorrin 2 ⇌ S-Adenosyl-homocysteine + Precorrin 3A  (cytosol)
   Genes: peg.4216

6. rxn07589, EC 2.1.1.196
   S-Adenosyl-L-methionine + Cobalt-precorrin 7 ⇌ CO2 + S-Adenosyl-homocysteine + Cobalt-precorrin 8  (cytosol)
   Genes: peg.4213

7. S-adenosyl-L-methionine:cobalt-factor-II C20-methyltransferase, EC 2.1.1.151
   S-Adenosyl-L-methionine + Cobalt-precorrin 2 ⇌ S-Adenosyl-homocysteine + H+ + Cobalt-precorrin 3  (cytosol)
   Genes: peg.4216

8. S-Adenosyl-L-methionine:precorrin-3B C17-methyltransferase, EC 2.1.1.131
   S-Adenosyl-L-methionine + Precorrin 3B ⇌ S-Adenosyl-homocysteine + 2 H+ + Precorrin 4  (cytosol)
   Genes: peg.4215

9. S-Adenosyl-L-methionine:1-precorrin-6Y C5,15-methyltransferase, EC 2.1.1.132
   2 S-Adenosyl-L-methionine + Precorrin 6B ⇌ CO2 + 2 S-Adenosyl-homocysteine + 2 H+ + Precorrin 8  (cytosol)
   Genes: peg.4213

10. S-adenosyl-L-methionine:precorrin-4 C11 methyltransferase, EC 2.1.1.133
   S-Adenosyl-L-methionine + Precorrin 4 ⇌ S-Adenosyl-homocysteine + H+ + Precorrin 5  (cytosol)
   Genes: peg.4212

11. precorrin-3B C17-methyltransferase, EC 2.1.1.131
   S-Adenosyl-L-methionine + Cobalt-precorrin 3 ⇌ S-Adenosyl-homocysteine + H+ + Cobalt-precorrin 4  (cytosol)
   Genes: peg.4215

12. Precorrin 8X 11,12-methylmutase, EC 5.4.1.2
   H+ + Precorrin 8 ⇌ Hydrogenobyrinate  (cytosol)
   Genes: peg.4217

13. Hydrogenobyrinate  <=> Hydrogenobyrinate a,c diamide
   H2O + 2 ATP + 2 L-Glutamine + Hydrogenobyrinate ⇌ 2 ADP + PPi + 2 L-Glutamate + Hydrogenobyrinate diamide  (cytosol)
   Genes: peg.3239

14. rxn06979, EC 6.3.1.-
   2 H2O + 2 ATP + 2 L-Glutamine + Cobyrinate ⇌ 2 ADP + 2 Phosphate + 2 L-Glutamate + 2 H+ + Cob(II)yrinate diamide  (cytosol)
   Genes: peg.3239

15. cob(II)yrinic acid-a,c-diamide:FMN oxidoreductase, EC 1.16.8.1
   FMNH2 + 2 Cob(II)yrinate diamide ⇌ FMN + 2 H+ + 2 Cob(I)yrinate diamide  (cytosol)
   Genes: peg.3135

16. cobaltochelatase, EC 6.6.1.2
   H2O + ATP + Co2+ + Hydrogenobyrinate diamide ⇌ ADP + Phosphate + 2 H+ + Cob(II)yrinate diamide  (cytosol)
   Genes: peg.3965 and peg.3966

17. precorrin-8X methylmutase, EC 5.4.1.2
   Cobalt-precorrin 8 ⇌ Cobyrinate  (cytosol)
   Genes: peg.4217

18. Precorrin 3A + Oxygen <=> Precorrin 3B
   0.5 O2 + Precorrin 3A ⇌ Precorrin 3B  (cytosol)
   Genes: peg.4218

19. adenosylcobyric acid:(R)-1-aminopropan-2-ol ligase (ADP-forming), EC 6.3.1.10
   ATP + 1-Aminopropan-2-ol + Adenosylcobyric acid ⇌ ADP + Phosphate + H+ + Adenosyl cobinamide  (cytosol)
   Genes: peg.3237

20. Adenosyl cobinamide kinase, EC 2.7.1.156
   ATP + Adenosyl cobinamide ⇌ ADP + H+ + Adenosyl cobinamide phosphate  (cytosol)
   Genes: peg.3253

21. adenosylcobyric acid:(R)-1-aminopropan-2-yl phosphate ligase, EC 6.3.1.10
   ATP + (R)-1-Aminopropan-2-yl phosphate + Adenosylcobyric acid ⇌ ADP + Phosphate + 2 H+ + Adenosyl cobinamide phosphate  (cytosol)
   Genes: peg.3237

22. rxn04413, EC 2.7.1.156
   GTP + Adenosyl cobinamide ⇌ GDP + H+ + Adenosyl cobinamide phosphate  (cytosol)
   Genes: peg.3253

23. ATP:cobinamide Cobeta-adenosyltransferase, EC 2.5.1.17
   ATP + Cobinamide ⇌ Triphosphate + Adenosyl cobinamide  (cytosol)
   Genes: (peg.3250) or (peg.3935)

24. cob(I)alamin adenosyltransferase, EC 2.5.1.17
   ATP + Cbl ⇌ Calomide + Triphosphate  (cytosol)
   Genes: (peg.3250) or (peg.3935)

25. precorrin-6A reductase, EC 1.3.1.54
   NADPH + H+ + Cobalt-precorrin 6 ⇌ NADP + Cobalt-precorrin 6B  (cytosol)
   Genes: peg.4214

Subsystem: Coenzyme B12 biosynthesis